485.9947 (emmamglass/PATHGENN): Pyruvate metabolism
Organism: Neisseria gonorrhoeae
11 reactions and 15 genes.
The model file names no subsystems; reactions are grouped by the subsystem or pathway that their identifiers have in BiGG, VMH, KEGG or MetaCyc, so a group may be only a fragment of its pathway.
Identifiers like acti:UA75_05545 are KEGG genes, often of other species, which seem to stand in for this genome's matching genes.

- FAD + L-Malate <=> Oxaloacetate + FADH2 in the cytosol. (S)-Malate:(acceptor) oxidoreductase (EC 1.1.5.4), encoded by acti:UA75_05545 or art:Arth_2549 or ngo:NGO1980.
- H2O + CO2 + Phosphoenolpyruvate <=> Phosphate + Oxaloacetate + H+ in the cytosol. Phosphoenolpyruvate Carboxylase (EC 4.1.1.31), encoded by ngk:NGK_2216.
- L-Lactaldehyde + H2O + NAD <=> L-Lactate + NADH + 2 H+ in the cytosol. (S)-lactaldehyde:NAD+ oxidoreductase (EC 1.2.1.-, 1.2.1.21, 1.2.1.22), encoded by nmp:NMBB_2252 or ngk:NGK_2585.
- 2 Cytochrome c3+ + L-Lactate <=> Pyruvate + 2 H+ + 2 Cytochrome c2+ in the cytosol. L-Lactate Dehydrogenase (Ferricytochrome) (EC 1.1.2.3), encoded by ngk:NGK_1275.
- 2-Oxopropanal + H2O + NAD <=> NADH + Pyruvate + 2 H+ in the cytosol. Aldehyde Dehydrogenase (EC 1.2.1.22, 1.2.1.23, 1.2.1.3), encoded by nmp:NMBB_2252 or ngk:NGK_2585.
- NADP + L-Malate <=> NADPH + CO2 + Pyruvate in the cytosol. Malate Dehydrogenase (Oxaloacetate Decarboxylating) (Nadp+) (EC 1.1.1.40), encoded by ngo:NGO0240.
- NAD + D-Lactate <=> NADH + Pyruvate + H+ in the cytosol. D-Lactate Dehydrogenase (EC 1.1.1.28), encoded by ngo:NGO1336 or ngo:NGO0890.
- H2O + ATP + Pyruvate => Phosphate + AMP + Phosphoenolpyruvate + 3 H+ in the cytosol. ATP:pyruvate, water phosphotransferase (EC 2.7.9.2), encoded by ngk:NGK_0330.
- NTP + Pyruvate <=> NDP + Phosphoenolpyruvate + H+ in the cytosol. NTP:pyruvate O2-phosphotransferase (EC 2.7.1.40), encoded by ngo:NGO1881.
- (R)-S-Lactoylglutathione + H2O <=> D-Lactate + GSH + H+ in the cytosol. Glyoxalase Ii (EC 3.1.2.6), encoded by ngk:NGK_2203 or ngk:NGK_1974.
- (R)-S-Lactoylglutathione <=> GSH + 2-Oxopropanal in the cytosol. (R)-S-Lactoylglutathione methylglyoxal-lyase (isomerizing) (EC 4.4.1.5), encoded by ngk:NGK_2048.